One subsystem of Lactobacillus brevis strain JK09 (Tjmoutinho/Lactobacillus), a genome-scale metabolic model of Levilactobacillus brevis: 104 reactions and 98 genes.
The model file names no subsystems; reactions are grouped by the subsystem or pathway that their identifiers have in BiGG, VMH, KEGG or MetaCyc, so a group may be only a fragment of its pathway.

1. hydrogenase (ubiquinone-8: 2 protons), EC 1.18.99.1
   2 H+ [cytosol] + H2 [cytosol] + Ubiquinone-8 [cytosol] => 2 H+ [extracellular] + Ubiquinol-8 [cytosol]
   Genes: 1580_._133_._peg_._2848

2. L-methionine R-oxide transport via ABC system
   H2O [cytosol] + ATP [cytosol] + L-methionine R-oxide [extracellular] => ADP [cytosol] + Phosphate [cytosol] + H+ [cytosol] + L-methionine R-oxide [cytosol]
   Genes: 1580_._133_._peg_._2381 and 1580_._133_._peg_._2383

3. Lead (Pb+2) ABC transporter
   H2O [cytosol] + ATP [cytosol] + Pb [cytosol] => ADP [cytosol] + Phosphate [cytosol] + H+ [cytosol] + Pb [extracellular]
   Genes: 1580_._133_._peg_._1014 or 1580_._133_._peg_._1566 or 1580_._133_._peg_._1570

4. glycine transport in/out via proton symport, EC 2.A.3.1.-
   Glycine [extracellular] + H+ [extracellular] <=> Glycine [cytosol] + H+ [cytosol]
   Genes: 1580_._133_._peg_._1911 or 1580_._133_._peg_._41

5. oligopeptide-transporting ATPase, EC 3.6.3.23, 3.A.1.5.-
   H2O [cytosol] + ATP [cytosol] + L-alanylglycine [extracellular] => ADP [cytosol] + Phosphate [cytosol] + H+ [cytosol] + L-alanylglycine [cytosol]
   Genes: (1580_._133_._peg_._1946 or 1580_._133_._peg_._245) or (1580_._133_._peg_._1948 or 1580_._133_._peg_._243) or (1580_._133_._peg_._1947 or 1580_._133_._peg_._246) or (1580_._133_._peg_._1396 or 1580_._133_._peg_._1404 or 1580_._133_._peg_._1808 or 1580_._133_._peg_._1950 or 1580_._133_._peg_._1951 or 1580_._133_._peg_._2238 or 1580_._133_._peg_._2379 or 1580_._133_._peg_._242 or 1580_._133_._peg_._2423 or 1580_._133_._peg_._2484 or 1580_._133_._peg_._2854 or 1580_._133_._peg_._623)

6. Dipeptide transport via ABC system (ala-thr), EC 3.A.1.5.-
   H2O [cytosol] + ATP [cytosol] + ala-L-Thr-L [extracellular] => ADP [cytosol] + Phosphate [cytosol] + H+ [cytosol] + ala-L-Thr-L [cytosol]
   Genes: (1580_._133_._peg_._1946 or 1580_._133_._peg_._245) or (1580_._133_._peg_._1948 or 1580_._133_._peg_._243) or (1580_._133_._peg_._1947 or 1580_._133_._peg_._246) or (1580_._133_._peg_._1396 or 1580_._133_._peg_._1404 or 1580_._133_._peg_._1808 or 1580_._133_._peg_._1950 or 1580_._133_._peg_._1951 or 1580_._133_._peg_._2238 or 1580_._133_._peg_._2379 or 1580_._133_._peg_._242 or 1580_._133_._peg_._2423 or 1580_._133_._peg_._2484 or 1580_._133_._peg_._2854 or 1580_._133_._peg_._623)

7. Dipeptide transport via ABC system (ala-glu), EC 3.A.1.5.-
   H2O [cytosol] + ATP [cytosol] + ala-L-glu-L [extracellular] => ADP [cytosol] + Phosphate [cytosol] + H+ [cytosol] + ala-L-glu-L [cytosol]
   Genes: (1580_._133_._peg_._1946 or 1580_._133_._peg_._245) or (1580_._133_._peg_._1948 or 1580_._133_._peg_._243) or (1580_._133_._peg_._1947 or 1580_._133_._peg_._246) or (1580_._133_._peg_._1396 or 1580_._133_._peg_._1404 or 1580_._133_._peg_._1808 or 1580_._133_._peg_._1950 or 1580_._133_._peg_._1951 or 1580_._133_._peg_._2238 or 1580_._133_._peg_._2379 or 1580_._133_._peg_._242 or 1580_._133_._peg_._2423 or 1580_._133_._peg_._2484 or 1580_._133_._peg_._2854 or 1580_._133_._peg_._623)

8. salicin transport via PEP:Pyr PTS
   Phosphoenolpyruvate [cytosol] + Salicin [extracellular] <=> Pyruvate [cytosol] + Salicin-6P [cytosol]
   Genes: 1580_._133_._peg_._2455 or 1580_._133_._peg_._348 or 1580_._133_._peg_._726

9. D-glucosamine transport via PEP:Pyr PTS
   Phosphoenolpyruvate [cytosol] + GLUM [extracellular] <=> Pyruvate [cytosol] + D-Glucosamine phosphate [cytosol]
   Genes: 1580_._133_._peg_._2455 or 1580_._133_._peg_._348 or 1580_._133_._peg_._726

10. D-fructose transport via PEP:Pyr PTS
   Phosphoenolpyruvate [cytosol] + D-Fructose [extracellular] <=> Pyruvate [cytosol] + D-fructose-1-phosphate [cytosol]
   Genes: 1580_._133_._peg_._2455 or 1580_._133_._peg_._348 or 1580_._133_._peg_._726

11. mannitol transport via PEP:Pyr PTS
   Phosphoenolpyruvate [cytosol] + D-Mannitol [extracellular] <=> Pyruvate [cytosol] + D-mannitol-1-phosphate [cytosol]
   Genes: 1580_._133_._peg_._2455 or 1580_._133_._peg_._348 or 1580_._133_._peg_._726

12. maltose transport via PEP:Pyr PTS
   Phosphoenolpyruvate [cytosol] + Maltose [extracellular] <=> Pyruvate [cytosol] + maltose-6-phosphate [cytosol]
   Genes: 1580_._133_._peg_._2455 or 1580_._133_._peg_._348 or 1580_._133_._peg_._726

13. sucrose transport via PEP:Pyr PTS
   Phosphoenolpyruvate [cytosol] + Sucrose [extracellular] <=> Pyruvate [cytosol] + 6-Phosphosucrose [cytosol]
   Genes: 1580_._133_._peg_._2455 or 1580_._133_._peg_._348 or 1580_._133_._peg_._726

14. Galactitol transport via PEP:Pyr PTS
   Phosphoenolpyruvate [cytosol] + Dulcose [extracellular] <=> Pyruvate [cytosol] + Galactitol 1-phosphate [cytosol]
   Genes: 1580_._133_._peg_._2455 or 1580_._133_._peg_._348 or 1580_._133_._peg_._726

15. N-Acetyl-D-glucosamine transport via PEP:Pyr PTS
   Phosphoenolpyruvate [cytosol] + N-Acetyl-D-glucosamine [extracellular] <=> Pyruvate [cytosol] + N-Acetyl-D-glucosamine 6-phosphate [cytosol]
   Genes: 1580_._133_._peg_._2455 or 1580_._133_._peg_._348 or 1580_._133_._peg_._726

16. arbutin transport via PEP:Pyr PTS
   Phosphoenolpyruvate [cytosol] + Ursin [extracellular] <=> Pyruvate [cytosol] + Arbutin-6P [cytosol]
   Genes: 1580_._133_._peg_._2455 or 1580_._133_._peg_._348 or 1580_._133_._peg_._726

17. D-sorbitol transport via PEP:Pyr PTS
   Phosphoenolpyruvate [cytosol] + Sorbitol [extracellular] <=> Pyruvate [cytosol] + Sorbitol 6-phosphate [cytosol]
   Genes: 1580_._133_._peg_._2455 or 1580_._133_._peg_._348 or 1580_._133_._peg_._726

18. D-mannose transport via PEP:Pyr PTS
   Phosphoenolpyruvate [cytosol] + D-Mannose [extracellular] <=> Pyruvate [cytosol] + D-mannose-6-phosphate [cytosol]
   Genes: 1580_._133_._peg_._1200 or ((1580_._133_._peg_._2455 or 1580_._133_._peg_._348 or 1580_._133_._peg_._726) and 1580_._133_._peg_._1197 and 1580_._133_._peg_._1198 and 1580_._133_._peg_._1199)

19. D-glucose transport via PEP:Pyr PTS
   D-Glucose [extracellular] + Phosphoenolpyruvate [cytosol] <=> Pyruvate [cytosol] + D-glucose-6-phosphate [cytosol]
   Genes: 1580_._133_._peg_._2455 or 1580_._133_._peg_._348 or 1580_._133_._peg_._726

20. trehalose transport via PEP:Pyr PTS
   Phosphoenolpyruvate [cytosol] + TRHL [extracellular] <=> Pyruvate [cytosol] + Trehalose 6-phosphate [cytosol]
   Genes: 1580_._133_._peg_._2455 or 1580_._133_._peg_._348 or 1580_._133_._peg_._726

21. Cadmium-translocating P-type ATPase, EC 3.6.3.3, 3.6.3.46, 3.A.3.-.-
   H2O [cytosol] + ATP [cytosol] + Cd2+ [cytosol] => ADP [cytosol] + Phosphate [cytosol] + H+ [cytosol] + Cd2+ [extracellular]
   Genes: 1580_._133_._peg_._1014 or 1580_._133_._peg_._1566 or 1580_._133_._peg_._1570

22. H2Ot5
   H2O [cytosol] => H2O [extracellular]

23. glycerol-3-phosphate transport in via proton symport
   H+ [extracellular] + Glycerol-3-phosphate [extracellular] <=> H+ [cytosol] + Glycerol-3-phosphate [cytosol]
   Genes: 1580_._133_._peg_._2169

24. L-arabinose transport via proton symport
   H+ [extracellular] + L-Arabinose [extracellular] <=> H+ [cytosol] + L-Arabinose [cytosol]
   Genes: 1580_._133_._peg_._1240

25. oligopeptide-transporting ATPase, EC 3.6.3.23, 3.A.1.5.-
   H2O [cytosol] + ATP [cytosol] + Cys-Gly [extracellular] => ADP [cytosol] + Phosphate [cytosol] + H+ [cytosol] + Cys-Gly [cytosol]
   Genes: (1580_._133_._peg_._1946 or 1580_._133_._peg_._245) or (1580_._133_._peg_._1948 or 1580_._133_._peg_._243) or (1580_._133_._peg_._1947 or 1580_._133_._peg_._246) or (1580_._133_._peg_._1396 or 1580_._133_._peg_._1404 or 1580_._133_._peg_._1808 or 1580_._133_._peg_._1950 or 1580_._133_._peg_._1951 or 1580_._133_._peg_._2238 or 1580_._133_._peg_._2379 or 1580_._133_._peg_._242 or 1580_._133_._peg_._2423 or 1580_._133_._peg_._2484 or 1580_._133_._peg_._2854 or 1580_._133_._peg_._623)

26. D-gluconate transport via proton symport, reversible
   H+ [extracellular] + GLCN [extracellular] <=> H+ [cytosol] + GLCN [cytosol]
   Genes: 1580_._133_._peg_._2797 or 1580_._133_._peg_._2798 or 1580_._133_._peg_._372

27. Ammonia transport via diffusion
   NH3 [extracellular] <=> NH3 [cytosol]
   Genes: 1580_._133_._peg_._1327

28. arginine/ornithine antiporter
   L-Arginine [extracellular] + Ornithine [cytosol] <=> L-Arginine [cytosol] + Ornithine [extracellular]
   Genes: 1580_._133_._peg_._1040 or 1580_._133_._peg_._1659 or 1580_._133_._peg_._1935

29. nickel transport via ABC system, EC 3.6.3.24, 7.2.2.i
   H2O [cytosol] + ATP [cytosol] + Ni2+ [extracellular] => ADP [cytosol] + Phosphate [cytosol] + H+ [cytosol] + Ni2+ [cytosol]
   Genes: 1580_._133_._peg_._2733

30. NMN permease
   Nicotinamide ribonucleotide [extracellular] <=> Nicotinamide ribonucleotide [cytosol]
   Genes: 1580_._133_._peg_._47

31. oligopeptide-transporting ATPase, EC 3.6.3.23, 3.A.1.5.-
   H2O [cytosol] + ATP [cytosol] + Gly-Met [extracellular] => ADP [cytosol] + Phosphate [cytosol] + H+ [cytosol] + Gly-Met [cytosol]
   Genes: (1580_._133_._peg_._1946 or 1580_._133_._peg_._245) or (1580_._133_._peg_._1948 or 1580_._133_._peg_._243) or (1580_._133_._peg_._1947 or 1580_._133_._peg_._246) or (1580_._133_._peg_._1396 or 1580_._133_._peg_._1404 or 1580_._133_._peg_._1808 or 1580_._133_._peg_._1950 or 1580_._133_._peg_._1951 or 1580_._133_._peg_._2238 or 1580_._133_._peg_._2379 or 1580_._133_._peg_._242 or 1580_._133_._peg_._2423 or 1580_._133_._peg_._2484 or 1580_._133_._peg_._2854 or 1580_._133_._peg_._623)

32. phosphate-transporting ATPase, EC 3.6.3.27, 3.A.1.7.-, 7.3.2.1
   H2O [cytosol] + ATP [cytosol] + Phosphate [extracellular] <=> ADP [cytosol] + 2 Phosphate [cytosol] + H+ [cytosol]
   Genes: (1580_._133_._peg_._150 or 1580_._133_._peg_._151 or 1580_._133_._peg_._1998) and (1580_._133_._peg_._152 or 1580_._133_._peg_._1999) and (1580_._133_._peg_._153 or 1580_._133_._peg_._2000) and (1580_._133_._peg_._154 or 1580_._133_._peg_._2001)

33. nonpolar-amino-acid-transporting ATPase, EC 3.6.3.22
   H2O [cytosol] + ATP [cytosol] + L-Methionine [extracellular] => ADP [cytosol] + Phosphate [cytosol] + L-Methionine [cytosol] + H+ [cytosol]
   Genes: 1580_._133_._peg_._2381 and 1580_._133_._peg_._2383

34. cytochrome oxidase bo3 (ubiquinol-8: 2.5 protons)
   0.5 O2 [cytosol] + 2.5 H+ [cytosol] + Ubiquinol-8 [cytosol] => H2O [cytosol] + 2.5 H+ [extracellular] + Ubiquinone-8 [cytosol]
   Genes: 1580_._133_._peg_._2847 and 1580_._133_._peg_._2848

35. Choline ABC transport
   H2O [cytosol] + ATP [cytosol] + Choline sulfate [extracellular] => ADP [cytosol] + Phosphate [cytosol] + H+ [cytosol] + Choline sulfate [cytosol]
   Genes: 1580_._133_._peg_._1543

36. zinc transport via ABC system, EC 3.A.1.15.-, 7.2.2.s
   H2O [cytosol] + ATP [cytosol] + Zn2+ [extracellular] => ADP [cytosol] + Phosphate [cytosol] + Zn2+ [cytosol] + H+ [cytosol]
   Genes: 1580_._133_._peg_._2115

37. choline transport via ABC system
   H2O [cytosol] + ATP [cytosol] + Choline [extracellular] => ADP [cytosol] + Phosphate [cytosol] + H+ [cytosol] + Choline [cytosol]
   Genes: 1580_._133_._peg_._1543

38. oligopeptide-transporting ATPase, EC 3.6.3.23, 3.A.1.5.-
   H2O [cytosol] + ATP [cytosol] + ala-L-asp-L [extracellular] => ADP [cytosol] + Phosphate [cytosol] + H+ [cytosol] + ala-L-asp-L [cytosol]
   Genes: (1580_._133_._peg_._1946 or 1580_._133_._peg_._245) or (1580_._133_._peg_._1948 or 1580_._133_._peg_._243) or (1580_._133_._peg_._1947 or 1580_._133_._peg_._246) or (1580_._133_._peg_._1396 or 1580_._133_._peg_._1404 or 1580_._133_._peg_._1808 or 1580_._133_._peg_._1950 or 1580_._133_._peg_._1951 or 1580_._133_._peg_._2238 or 1580_._133_._peg_._2379 or 1580_._133_._peg_._242 or 1580_._133_._peg_._2423 or 1580_._133_._peg_._2484 or 1580_._133_._peg_._2854 or 1580_._133_._peg_._623)

39. 2-dehydro-3-deoxy-D-gluconate transport via proton symport, reversible
   H+ [extracellular] + 2-keto-3-deoxygluconate [extracellular] <=> H+ [cytosol] + 2-keto-3-deoxygluconate [cytosol]
   Genes: 1580_._133_._peg_._1336

40. Gly-Phe ABC transporters, EC 3.A.1.5.-
   H2O [cytosol] + ATP [cytosol] + Gly-Phe [extracellular] => ADP [cytosol] + Phosphate [cytosol] + H+ [cytosol] + Gly-Phe [cytosol]
   Genes: (1580_._133_._peg_._1946 or 1580_._133_._peg_._245) or (1580_._133_._peg_._1948 or 1580_._133_._peg_._243) or (1580_._133_._peg_._1947 or 1580_._133_._peg_._246) or (1580_._133_._peg_._1396 or 1580_._133_._peg_._1404 or 1580_._133_._peg_._1808 or 1580_._133_._peg_._1950 or 1580_._133_._peg_._1951 or 1580_._133_._peg_._2238 or 1580_._133_._peg_._2379 or 1580_._133_._peg_._242 or 1580_._133_._peg_._2423 or 1580_._133_._peg_._2484 or 1580_._133_._peg_._2854 or 1580_._133_._peg_._623)

41. D-serine transport via proton symport, EC 2.A.3.1.-
   H+ [extracellular] + D-Serine [extracellular] <=> H+ [cytosol] + D-Serine [cytosol]
   Genes: 1580_._133_._peg_._1911 or 1580_._133_._peg_._41

42. 4-aminobutyrate/glutamate antiport
   L-Glutamate [extracellular] + GABA [cytosol] <=> L-Glutamate [cytosol] + GABA [extracellular]
   Genes: 1580_._133_._peg_._1832

43. GLUt2
   L-Glutamate [extracellular] + H+ [extracellular] <=> L-Glutamate [cytosol] + H+ [cytosol]
   Genes: 1580_._133_._peg_._2035

44. SERt2, EC 2.A.42.-.-
   L-Serine [extracellular] + H+ [extracellular] <=> L-Serine [cytosol] + H+ [cytosol]
   Genes: 1580_._133_._peg_._1911 or 1580_._133_._peg_._41

45. D-xylose transport in via proton symport
   H+ [extracellular] + Xylose [extracellular] <=> H+ [cytosol] + Xylose [cytosol]
   Genes: 1580_._133_._peg_._1240 or (1580_._133_._peg_._1552 or 1580_._133_._peg_._1877 or 1580_._133_._peg_._1878 or 1580_._133_._peg_._2127 or 1580_._133_._peg_._2486 or 1580_._133_._peg_._2613) or (1580_._133_._peg_._2070 or 1580_._133_._peg_._2625 or 1580_._133_._peg_._430)

46. D-methionine transport via ABC system, EC 7.4.2.j
   H2O [cytosol] + ATP [cytosol] + D-Methionine [extracellular] => ADP [cytosol] + Phosphate [cytosol] + H+ [cytosol] + D-Methionine [cytosol]
   Genes: 1580_._133_._peg_._2381 and 1580_._133_._peg_._2383

47. Aspartate-H+ symport
   L-Aspartate [extracellular] + H+ [extracellular] <=> L-Aspartate [cytosol] + H+ [cytosol]
   Genes: 1580_._133_._peg_._2035

48. Butyro-betaine ABC transport
   H2O [cytosol] + ATP [cytosol] + Butyro-betaine [extracellular] => ADP [cytosol] + Phosphate [cytosol] + H+ [cytosol] + Butyro-betaine [cytosol]
   Genes: 1580_._133_._peg_._1580 and 1580_._133_._peg_._1580 and 1580_._133_._peg_._1581

49. Gly-Cys ABC transporters, EC 3.A.1.5.-
   H2O [cytosol] + ATP [cytosol] + Gly-Cys [extracellular] => ADP [cytosol] + Phosphate [cytosol] + H+ [cytosol] + Gly-Cys [cytosol]
   Genes: (1580_._133_._peg_._1946 or 1580_._133_._peg_._245) or (1580_._133_._peg_._1948 or 1580_._133_._peg_._243) or (1580_._133_._peg_._1947 or 1580_._133_._peg_._246) or (1580_._133_._peg_._1396 or 1580_._133_._peg_._1404 or 1580_._133_._peg_._1808 or 1580_._133_._peg_._1950 or 1580_._133_._peg_._1951 or 1580_._133_._peg_._2238 or 1580_._133_._peg_._2379 or 1580_._133_._peg_._242 or 1580_._133_._peg_._2423 or 1580_._133_._peg_._2484 or 1580_._133_._peg_._2854 or 1580_._133_._peg_._623)

50. Xanthine ion-coupled transport, EC 2.A.40.-.-
   H+ [extracellular] + XAN [extracellular] <=> H+ [cytosol] + XAN [cytosol]
   Genes: 1580_._133_._peg_._2717 or 1580_._133_._peg_._49 or 1580_._133_._peg_._604

51. oligopeptide-transporting ATPase, EC 3.6.3.23, 3.A.1.5.-
   H2O [cytosol] + ATP [cytosol] + Gly-Gln [extracellular] => ADP [cytosol] + Phosphate [cytosol] + H+ [cytosol] + Gly-Gln [cytosol]
   Genes: (1580_._133_._peg_._1946 or 1580_._133_._peg_._245) or (1580_._133_._peg_._1948 or 1580_._133_._peg_._243) or (1580_._133_._peg_._1947 or 1580_._133_._peg_._246) or (1580_._133_._peg_._1396 or 1580_._133_._peg_._1404 or 1580_._133_._peg_._1808 or 1580_._133_._peg_._1950 or 1580_._133_._peg_._1951 or 1580_._133_._peg_._2238 or 1580_._133_._peg_._2379 or 1580_._133_._peg_._242 or 1580_._133_._peg_._2423 or 1580_._133_._peg_._2484 or 1580_._133_._peg_._2854 or 1580_._133_._peg_._623)

52. allantoin transport in via proton symport
   H+ [extracellular] + Allantoin [extracellular] <=> H+ [cytosol] + Allantoin [cytosol]
   Genes: 1580_._133_._peg_._686 or 1580_._133_._peg_._711

53. riboflavin transport in via proton symport
   H+ [extracellular] + Riboflavin [extracellular] <=> H+ [cytosol] + Riboflavin [cytosol]
   Genes: 1580_._133_._peg_._848

54. D-alanine transport via proton symport, EC 2.A.3.1.-
   H+ [extracellular] + D-Alanine [extracellular] <=> H+ [cytosol] + D-Alanine [cytosol]
   Genes: (1580_._133_._peg_._1911 or 1580_._133_._peg_._41) or (1580_._133_._peg_._1911 or 1580_._133_._peg_._41)

55. D-galactose transport in via proton symport
   H+ [extracellular] + Galactose [extracellular] <=> H+ [cytosol] + Galactose [cytosol]
   Genes: 1580_._133_._peg_._1240 or 1580_._133_._peg_._2800

56. cytosine transport in via proton symport
   H+ [extracellular] + Cytosine [extracellular] <=> H+ [cytosol] + Cytosine [cytosol]
   Genes: 1580_._133_._peg_._686 or 1580_._133_._peg_._711

57. Thiamine transporter
   H+ [extracellular] + Thiamin [extracellular] <=> H+ [cytosol] + Thiamin [cytosol]
   Genes: 1580_._133_._peg_._686 or 1580_._133_._peg_._711

58. L-lysine reversible transport via proton symport
   L-Lysine [extracellular] + H+ [extracellular] <=> L-Lysine [cytosol] + H+ [cytosol]
   Genes: 1580_._133_._peg_._1209

59. Glycine betaine transport via ABC system, EC 3.A.1.12.-
   H2O [cytosol] + ATP [cytosol] + BET [extracellular] => ADP [cytosol] + Phosphate [cytosol] + H+ [cytosol] + BET [cytosol]
   Genes: (1580_._133_._peg_._1580 and 1580_._133_._peg_._1580 and 1580_._133_._peg_._1581) or 1580_._133_._peg_._1581

60. Gly-Try ABC transporters, EC 3.A.1.5.-
   H2O [cytosol] + ATP [cytosol] + Gly-Tyr [extracellular] => ADP [cytosol] + Phosphate [cytosol] + H+ [cytosol] + Gly-Tyr [cytosol]
   Genes: (1580_._133_._peg_._1946 or 1580_._133_._peg_._245) or (1580_._133_._peg_._1948 or 1580_._133_._peg_._243) or (1580_._133_._peg_._1947 or 1580_._133_._peg_._246) or (1580_._133_._peg_._1396 or 1580_._133_._peg_._1404 or 1580_._133_._peg_._1808 or 1580_._133_._peg_._1950 or 1580_._133_._peg_._1951 or 1580_._133_._peg_._2238 or 1580_._133_._peg_._2379 or 1580_._133_._peg_._242 or 1580_._133_._peg_._2423 or 1580_._133_._peg_._2484 or 1580_._133_._peg_._2854 or 1580_._133_._peg_._623)

61. ATP phosphohydrolase (ferric-ion-transporting), EC 3.6.3.30, 7.2.2.e
   H2O [cytosol] + ATP [cytosol] + fe3 [extracellular] => ADP [cytosol] + Phosphate [cytosol] + H+ [cytosol] + fe3 [cytosol]

62. Proton sodium antiport
   H+ [cytosol] + Na+ [extracellular] <=> H+ [extracellular] + Na+ [cytosol]
   Genes: (1580_._133_._peg_._1649 or 1580_._133_._peg_._2319 or 1580_._133_._peg_._2320) or (1580_._133_._peg_._1624 or 1580_._133_._peg_._1944) or (1580_._133_._peg_._1624 or 1580_._133_._peg_._1944)

63. manganese transport in via proton symport, EC 2.A.55.-.-
   Mn2+ [extracellular] + H+ [extracellular] => Mn2+ [cytosol] + H+ [cytosol]
   Genes: 1580_._133_._peg_._1340 or 1580_._133_._peg_._1706 or 1580_._133_._peg_._2635 or 1580_._133_._peg_._974

64. cobalt transport in/out via permease (no H+)
   Co2+ [cytosol] <=> Co2+ [extracellular]
   Genes: 1580_._133_._peg_._1525 or 1580_._133_._peg_._1707 or 1580_._133_._peg_._684

65. arsenobetaine transport in via ABC system
   H2O [cytosol] + ATP [cytosol] + ARSENOBETAINE [extracellular] => ADP [cytosol] + Phosphate [cytosol] + H+ [cytosol] + ARSENOBETAINE [cytosol]
   Genes: 1580_._133_._peg_._1580 and 1580_._133_._peg_._1580 and 1580_._133_._peg_._1581

66. L-methionine S-oxide transport via ABC system
   H2O [cytosol] + ATP [cytosol] + L-Methionine S-oxide [extracellular] => ADP [cytosol] + Phosphate [cytosol] + H+ [cytosol] + L-Methionine S-oxide [cytosol]
   Genes: 1580_._133_._peg_._2381 and 1580_._133_._peg_._2383

67. Mercury (Hg+2) ABC transporter
   H2O [cytosol] + ATP [cytosol] + Hg2+ [cytosol] => ADP [cytosol] + Phosphate [cytosol] + H+ [cytosol] + Hg2+ [extracellular]
   Genes: 1580_._133_._peg_._1014 or 1580_._133_._peg_._1566 or 1580_._133_._peg_._1570

68. oligopeptide-transporting ATPase, EC 3.6.3.23, 3.A.1.5.-
   H2O [cytosol] + ATP [cytosol] + Ala-Leu [extracellular] => ADP [cytosol] + Phosphate [cytosol] + H+ [cytosol] + Ala-Leu [cytosol]
   Genes: (1580_._133_._peg_._1946 or 1580_._133_._peg_._245) or (1580_._133_._peg_._1948 or 1580_._133_._peg_._243) or (1580_._133_._peg_._1947 or 1580_._133_._peg_._246) or (1580_._133_._peg_._1396 or 1580_._133_._peg_._1404 or 1580_._133_._peg_._1808 or 1580_._133_._peg_._1950 or 1580_._133_._peg_._1951 or 1580_._133_._peg_._2238 or 1580_._133_._peg_._2379 or 1580_._133_._peg_._242 or 1580_._133_._peg_._2423 or 1580_._133_._peg_._2484 or 1580_._133_._peg_._2854 or 1580_._133_._peg_._623)

69. oligopeptide-transporting ATPase, EC 3.6.3.23
   H2O [cytosol] + ATP [cytosol] + gly-asp-L [extracellular] => ADP [cytosol] + Phosphate [cytosol] + H+ [cytosol] + gly-asp-L [cytosol]
   Genes: (1580_._133_._peg_._1946 or 1580_._133_._peg_._245) or (1580_._133_._peg_._1948 or 1580_._133_._peg_._243) or (1580_._133_._peg_._1947 or 1580_._133_._peg_._246) or (1580_._133_._peg_._1396 or 1580_._133_._peg_._1404 or 1580_._133_._peg_._1808 or 1580_._133_._peg_._1950 or 1580_._133_._peg_._1951 or 1580_._133_._peg_._2238 or 1580_._133_._peg_._2379 or 1580_._133_._peg_._242 or 1580_._133_._peg_._2423 or 1580_._133_._peg_._2484 or 1580_._133_._peg_._2854 or 1580_._133_._peg_._623)

70. cytochrome oxidase bd (menaquinol-8: 2 protons)
   0.5 O2 [cytosol] + 2 H+ [cytosol] + Menaquinol 8 [cytosol] => H2O [cytosol] + 2 H+ [extracellular] + Menaquinone 8 [cytosol]
   Genes: 1580_._133_._peg_._2848 or 1580_._133_._peg_._2847

71. Hypoxanthine ion-coupled transport
   H+ [extracellular] + HYXN [extracellular] <=> H+ [cytosol] + HYXN [cytosol]
   Genes: 1580_._133_._peg_._531

72. Crotono-betaine ABC transport
   H2O [cytosol] + ATP [cytosol] + crotonobetaine [extracellular] => ADP [cytosol] + Phosphate [cytosol] + H+ [cytosol] + crotonobetaine [cytosol]
   Genes: 1580_._133_._peg_._1580 and 1580_._133_._peg_._1580 and 1580_._133_._peg_._1581

73. Dipeptide transport via ABC system (gly-pro-L), EC 3.A.1.5.-
   H2O [cytosol] + ATP [cytosol] + gly-pro-L [extracellular] => ADP [cytosol] + Phosphate [cytosol] + H+ [cytosol] + gly-pro-L [cytosol]
   Genes: (1580_._133_._peg_._1946 or 1580_._133_._peg_._245) or (1580_._133_._peg_._1948 or 1580_._133_._peg_._243) or (1580_._133_._peg_._1947 or 1580_._133_._peg_._246) or (1580_._133_._peg_._1396 or 1580_._133_._peg_._1404 or 1580_._133_._peg_._1808 or 1580_._133_._peg_._1950 or 1580_._133_._peg_._1951 or 1580_._133_._peg_._2238 or 1580_._133_._peg_._2379 or 1580_._133_._peg_._242 or 1580_._133_._peg_._2423 or 1580_._133_._peg_._2484 or 1580_._133_._peg_._2854 or 1580_._133_._peg_._623)

74. Gly-Leu ABC transporters, EC 3.A.1.5.-
   H2O [cytosol] + ATP [cytosol] + Gly-Leu [extracellular] => ADP [cytosol] + Phosphate [cytosol] + H+ [cytosol] + Gly-Leu [cytosol]
   Genes: (1580_._133_._peg_._1946 or 1580_._133_._peg_._245) or (1580_._133_._peg_._1948 or 1580_._133_._peg_._243) or (1580_._133_._peg_._1947 or 1580_._133_._peg_._246) or (1580_._133_._peg_._1396 or 1580_._133_._peg_._1404 or 1580_._133_._peg_._1808 or 1580_._133_._peg_._1950 or 1580_._133_._peg_._1951 or 1580_._133_._peg_._2238 or 1580_._133_._peg_._2379 or 1580_._133_._peg_._242 or 1580_._133_._peg_._2423 or 1580_._133_._peg_._2484 or 1580_._133_._peg_._2854 or 1580_._133_._peg_._623)

75. O2 transport via diffusion
   O2 [extracellular] <=> O2 [cytosol]

76. Dipeptide transport via ABC system (gly-glu)
   H2O [cytosol] + ATP [cytosol] + gly-glu-L [extracellular] => ADP [cytosol] + Phosphate [cytosol] + H+ [cytosol] + gly-glu-L [cytosol]
   Genes: (1580_._133_._peg_._1946 or 1580_._133_._peg_._245) or (1580_._133_._peg_._1948 or 1580_._133_._peg_._243) or (1580_._133_._peg_._1947 or 1580_._133_._peg_._246) or (1580_._133_._peg_._1396 or 1580_._133_._peg_._1404 or 1580_._133_._peg_._1808 or 1580_._133_._peg_._1950 or 1580_._133_._peg_._1951 or 1580_._133_._peg_._2238 or 1580_._133_._peg_._2379 or 1580_._133_._peg_._242 or 1580_._133_._peg_._2423 or 1580_._133_._peg_._2484 or 1580_._133_._peg_._2854 or 1580_._133_._peg_._623)

77. oligopeptide-transporting ATPase, EC 3.6.3.23, 3.A.1.5.-
   H2O [cytosol] + ATP [cytosol] + Ala-Gln [extracellular] => ADP [cytosol] + Phosphate [cytosol] + H+ [cytosol] + Ala-Gln [cytosol]
   Genes: (1580_._133_._peg_._1946 or 1580_._133_._peg_._245) or (1580_._133_._peg_._1948 or 1580_._133_._peg_._243) or (1580_._133_._peg_._1947 or 1580_._133_._peg_._246) or (1580_._133_._peg_._1396 or 1580_._133_._peg_._1404 or 1580_._133_._peg_._1808 or 1580_._133_._peg_._1950 or 1580_._133_._peg_._1951 or 1580_._133_._peg_._2238 or 1580_._133_._peg_._2379 or 1580_._133_._peg_._242 or 1580_._133_._peg_._2423 or 1580_._133_._peg_._2484 or 1580_._133_._peg_._2854 or 1580_._133_._peg_._623)

78. Uracil permease, EC 2.A.40.-.-
   H+ [extracellular] + Uracil [extracellular] <=> H+ [cytosol] + Uracil [cytosol]
   Genes: (1580_._133_._peg_._686 or 1580_._133_._peg_._711) or 1580_._133_._peg_._1225

79. ATP phosphohydrolase (polar-amino-acid-importing), EC 3.6.3.21, 7.4.2.1
   H2O [cytosol] + ATP [cytosol] + L-Glutamine [extracellular] => ADP [cytosol] + Phosphate [cytosol] + L-Glutamine [cytosol] + H+ [cytosol]
   Genes: 1580_._133_._peg_._1614 or 1580_._133_._peg_._1956

80. Dipeptide transport via ABC system (met-ala), EC 3.A.1.5.-
   H2O [cytosol] + ATP [cytosol] + met-L-ala-L [extracellular] => ADP [cytosol] + Phosphate [cytosol] + H+ [cytosol] + met-L-ala-L [cytosol]
   Genes: (1580_._133_._peg_._1946 or 1580_._133_._peg_._245) or (1580_._133_._peg_._1948 or 1580_._133_._peg_._243) or (1580_._133_._peg_._1947 or 1580_._133_._peg_._246) or (1580_._133_._peg_._1396 or 1580_._133_._peg_._1404 or 1580_._133_._peg_._1808 or 1580_._133_._peg_._1950 or 1580_._133_._peg_._1951 or 1580_._133_._peg_._2238 or 1580_._133_._peg_._2379 or 1580_._133_._peg_._242 or 1580_._133_._peg_._2423 or 1580_._133_._peg_._2484 or 1580_._133_._peg_._2854 or 1580_._133_._peg_._623)

81. Dipeptide transport via ABC system (gly-asn), EC 3.A.1.5.-
   H2O [cytosol] + ATP [cytosol] + gly-asn-L [extracellular] => ADP [cytosol] + Phosphate [cytosol] + H+ [cytosol] + gly-asn-L [cytosol]
   Genes: (1580_._133_._peg_._1946 or 1580_._133_._peg_._245) or (1580_._133_._peg_._1948 or 1580_._133_._peg_._243) or (1580_._133_._peg_._1947 or 1580_._133_._peg_._246) or (1580_._133_._peg_._1396 or 1580_._133_._peg_._1404 or 1580_._133_._peg_._1808 or 1580_._133_._peg_._1950 or 1580_._133_._peg_._1951 or 1580_._133_._peg_._2238 or 1580_._133_._peg_._2379 or 1580_._133_._peg_._242 or 1580_._133_._peg_._2423 or 1580_._133_._peg_._2484 or 1580_._133_._peg_._2854 or 1580_._133_._peg_._623)

82. Potassium uptake, EC 1.A.1.-.-
   K+ [extracellular] <=> K+ [cytosol]
   Genes: 1580_._133_._peg_._1300

83. Lactose transport via proton symport
   H+ [extracellular] + LACT [extracellular] <=> H+ [cytosol] + LACT [cytosol]
   Genes: 1580_._133_._peg_._1929

84. oligopeptide-transporting ATPase, EC 3.6.3.23, 3.A.1.5.-
   H2O [cytosol] + ATP [cytosol] + Ala-His [extracellular] => ADP [cytosol] + Phosphate [cytosol] + H+ [cytosol] + Ala-His [cytosol]
   Genes: (1580_._133_._peg_._1946 or 1580_._133_._peg_._245) or (1580_._133_._peg_._1948 or 1580_._133_._peg_._243) or (1580_._133_._peg_._1947 or 1580_._133_._peg_._246) or (1580_._133_._peg_._1396 or 1580_._133_._peg_._1404 or 1580_._133_._peg_._1808 or 1580_._133_._peg_._1950 or 1580_._133_._peg_._1951 or 1580_._133_._peg_._2238 or 1580_._133_._peg_._2379 or 1580_._133_._peg_._242 or 1580_._133_._peg_._2423 or 1580_._133_._peg_._2484 or 1580_._133_._peg_._2854 or 1580_._133_._peg_._623)

85. thiamine transport via ABC system, EC 7.6.2.p
   H2O [cytosol] + ATP [cytosol] + Thiamin [extracellular] => ADP [cytosol] + Phosphate [cytosol] + H+ [cytosol] + Thiamin [cytosol]
   Genes: 1580_._133_._peg_._2706 and 1580_._133_._peg_._2707

86. CO2 transporter via diffusion
   CO2 [extracellular] <=> CO2 [cytosol]

87. Hexadecanoate transport via proton symport
   H+ [extracellular] + Palmitate [extracellular] => H+ [cytosol] + Palmitate [cytosol]

88. folate transport via proton simport
   H+ [extracellular] + Folate [extracellular] => H+ [cytosol] + Folate [cytosol]

89. nonpolar-amino-acid-transporting ATPase, EC 3.6.3.22
   H2O [cytosol] + ATP [cytosol] + L-Valine [extracellular] => ADP [cytosol] + Phosphate [cytosol] + H+ [cytosol] + L-Valine [cytosol]

90. nonpolar-amino-acid-transporting ATPase, EC 3.6.3.22
   H2O [cytosol] + ATP [cytosol] + L-Isoleucine [extracellular] => ADP [cytosol] + Phosphate [cytosol] + H+ [cytosol] + L-Isoleucine [cytosol]

91. Menaquinone transport
   Menaquinone 7 [extracellular] => Menaquinone 7 [cytosol]

92. Transport of putrescine, extracellular
   H+ [extracellular] + Putrescine [extracellular] => H+ [cytosol] + Putrescine [cytosol]

93. L-tryptophan transport in via proton symport, EC 2.A.3.1.-
   L-Tryptophan [extracellular] + H+ [extracellular] => L-Tryptophan [cytosol] + H+ [cytosol]

94. calcium transport in/out via proton antiporter, EC 2.A.19.-.-
   Ca2+ [extracellular] + H+ [cytosol] => Ca2+ [cytosol] + H+ [extracellular]

95. chlorideion transport out via diffusion
   Cl- [extracellular] => Cl- [cytosol]

96. spermidine transport via ABC system, EC 3.6.3.31
   H2O [cytosol] + ATP [cytosol] + Spermidine [extracellular] => ADP [cytosol] + Phosphate [cytosol] + H+ [cytosol] + Spermidine [cytosol]

97. Heme transport via ABC system
   H2O [cytosol] + ATP [cytosol] + Heme [extracellular] => ADP [cytosol] + Phosphate [cytosol] + Heme [cytosol] + H+ [cytosol]

98. ATP phosphohydrolase (polar-amino-acid-importing), EC 3.6.3.21, 3.A.1.3.-
   H2O [cytosol] + ATP [cytosol] + L-Arginine [extracellular] => ADP [cytosol] + Phosphate [cytosol] + L-Arginine [cytosol] + H+ [cytosol]

99. Octadecanoate transport via proton symport
   H+ [extracellular] + ocdca [extracellular] => H+ [cytosol] + ocdca [cytosol]

100. Pantothenate sodium symporter
   PAN [extracellular] + Na+ [extracellular] => PAN [cytosol] + Na+ [cytosol]

101. Copper transport via ABC system
   H2O [cytosol] + ATP [cytosol] + Cu2+ [extracellular] => ADP [cytosol] + Phosphate [cytosol] + Cu2+ [cytosol] + H+ [cytosol]
   Genes: 1580_._133_._peg_._1014 or 1580_._133_._peg_._1566 or 1580_._133_._peg_._1570

102. Copper-transporting ATPase, EC 3.6.3.-, 3.6.3.4, 3.A.3.-.-
   H2O [cytosol] + ATP [cytosol] + Cu2+ [cytosol] => ADP [cytosol] + Phosphate [cytosol] + Cu2+ [extracellular] + H+ [cytosol]
   Genes: 1580_._133_._peg_._1014 or 1580_._133_._peg_._1566 or 1580_._133_._peg_._1570

103. Mg2+-importing ATPase, EC 3.6.3.2, 7.2.2.m
   H2O [cytosol] + ATP [cytosol] + Mg [extracellular] => ADP [cytosol] + Phosphate [cytosol] + H+ [cytosol] + Mg [cytosol]

104. magnesium transport in/out via permease (no H+), EC 1.A.35.-.-
   Mg [cytosol] <=> Mg [extracellular]
   Genes: 1580_._133_._peg_._1525 or 1580_._133_._peg_._1707 or 1580_._133_._peg_._684

Genes: 1580_._133_._peg_._2848, 1580_._133_._peg_._2381, 1580_._133_._peg_._2383, 1580_._133_._peg_._1014, 1580_._133_._peg_._1566, 1580_._133_._peg_._1570, 1580_._133_._peg_._1911, 1580_._133_._peg_._41, 1580_._133_._peg_._1946, 1580_._133_._peg_._245, 1580_._133_._peg_._1948, 1580_._133_._peg_._243, 1580_._133_._peg_._1947, 1580_._133_._peg_._246, 1580_._133_._peg_._1396, 1580_._133_._peg_._1404, 1580_._133_._peg_._1808, 1580_._133_._peg_._1950, 1580_._133_._peg_._1951, 1580_._133_._peg_._2238, 1580_._133_._peg_._2379, 1580_._133_._peg_._242, 1580_._133_._peg_._2423, 1580_._133_._peg_._2484, 1580_._133_._peg_._2854, 1580_._133_._peg_._623, 1580_._133_._peg_._2455, 1580_._133_._peg_._348, 1580_._133_._peg_._726, 1580_._133_._peg_._2169, 1580_._133_._peg_._1240, 1580_._133_._peg_._2797, 1580_._133_._peg_._2798, 1580_._133_._peg_._372, 1580_._133_._peg_._1327, 1580_._133_._peg_._1040, 1580_._133_._peg_._1659, 1580_._133_._peg_._1935, 1580_._133_._peg_._2733, 1580_._133_._peg_._47, 1580_._133_._peg_._150, 1580_._133_._peg_._151, 1580_._133_._peg_._1998, 1580_._133_._peg_._152, 1580_._133_._peg_._1999, 1580_._133_._peg_._153, 1580_._133_._peg_._2000, 1580_._133_._peg_._154, 1580_._133_._peg_._2001, 1580_._133_._peg_._2847, 1580_._133_._peg_._1543, 1580_._133_._peg_._2115, 1580_._133_._peg_._1336, 1580_._133_._peg_._1832, 1580_._133_._peg_._1552, 1580_._133_._peg_._1877, 1580_._133_._peg_._1878, 1580_._133_._peg_._2127, 1580_._133_._peg_._2486, 1580_._133_._peg_._2613, 1580_._133_._peg_._2070, 1580_._133_._peg_._2625, 1580_._133_._peg_._430, 1580_._133_._peg_._2035, 1580_._133_._peg_._1580, 1580_._133_._peg_._1581, 1580_._133_._peg_._2717, 1580_._133_._peg_._49, 1580_._133_._peg_._604, 1580_._133_._peg_._686, 1580_._133_._peg_._711, 1580_._133_._peg_._848, 1580_._133_._peg_._2800, 1580_._133_._peg_._1200, 1580_._133_._peg_._1197, 1580_._133_._peg_._1198, 1580_._133_._peg_._1199, 1580_._133_._peg_._1209, 1580_._133_._peg_._1649, 1580_._133_._peg_._2319, 1580_._133_._peg_._2320, 1580_._133_._peg_._1624, 1580_._133_._peg_._1944, 1580_._133_._peg_._1340, 1580_._133_._peg_._1706, 1580_._133_._peg_._2635, 1580_._133_._peg_._974, 1580_._133_._peg_._1525, 1580_._133_._peg_._1707, 1580_._133_._peg_._684, 1580_._133_._peg_._531, 1580_._133_._peg_._1225, 1580_._133_._peg_._1614, 1580_._133_._peg_._1956, 1580_._133_._peg_._1300, 1580_._133_._peg_._1929, 1580_._133_._peg_._2706, 1580_._133_._peg_._2707

Subsystem: Transport